# Purine metabolism - Novosphingobium sp. ES2-1
KEGG pathway novo00230
Organism: Novosphingobium sp. ES2-1 (Prokaryotes > Bacteria > Alphaproteobacteria > Novosphingobium)
Projected from a reference pathway through KEGG orthologs, so not all of it need apply to this organism.
Only part of this genome's gene assignments is listed here.
Class: Metabolism > Nucleotide metabolism

De novo purine biosynthesis, PRPP + glutamine => IMP (module M00048, complete in this genome):
1. 5-Phospho-alpha-D-ribose 1-diphosphate + L-Glutamine => 5-Phosphoribosylamine. 5-Phosphoribosylamine + Diphosphate + L-Glutamate <=> L-Glutamine + 5-Phospho-alpha-D-ribose 1-diphosphate + H2O (R01072, EC 2.4.2.14). Catalysed by amidophosphoribosyltransferase: IM701_08960.
2. 5-Phosphoribosylamine => 5'-Phosphoribosylglycinamide. ATP + 5-Phosphoribosylamine + Glycine <=> ADP + Orthophosphate + 5'-Phosphoribosylglycinamide (R04144, EC 6.3.4.13). Catalysed by phosphoribosylamine---glycine ligase: purD (IM701_00050).
3. 5'-Phosphoribosylglycinamide => 5'-Phosphoribosyl-N-formylglycinamide. 10-Formyltetrahydrofolate + 5'-Phosphoribosylglycinamide <=> Tetrahydrofolate + 5'-Phosphoribosyl-N-formylglycinamide (R04325, EC 2.1.2.2). Catalysed by phosphoribosylglycinamide formyltransferase 1: IM701_03170.
4. 5'-Phosphoribosyl-N-formylglycinamide => 2-(Formamido)-N1-(5'-phosphoribosyl)acetamidine. ATP + 5'-Phosphoribosyl-N-formylglycinamide + L-Glutamine + H2O <=> ADP + Orthophosphate + 2-(Formamido)-N1-(5'-phosphoribosyl)acetamidine + L-Glutamate (R04463, EC 6.3.5.3). Catalysed by phosphoribosylformylglycinamidine synthase subunit PurS: purS (IM701_03835); phosphoribosylformylglycinamidine synthase subunit PurQ / glutaminase: purQ (IM701_03830); phosphoribosylformylglycinamidine synthase subunit PurL: purL (IM701_06175).
5. 2-(Formamido)-N1-(5'-phosphoribosyl)acetamidine => Aminoimidazole ribotide. ATP + 2-(Formamido)-N1-(5'-phosphoribosyl)acetamidine <=> ADP + Orthophosphate + Aminoimidazole ribotide (R04208, EC 6.3.3.1). Catalysed by phosphoribosylformylglycinamidine cyclo-ligase: IM701_03175.
6. Aminoimidazole ribotide => 5-Carboxyamino-1-(5-phospho-D-ribosyl)imidazole. ATP + Aminoimidazole ribotide + HCO3- <=> ADP + Orthophosphate + 5-Carboxyamino-1-(5-phospho-D-ribosyl)imidazole (R07404, EC 6.3.4.18). Catalysed by 5-(carboxyamino)imidazole ribonucleotide synthase: IM701_00670.
7. 5-Carboxyamino-1-(5-phospho-D-ribosyl)imidazole <=> 1-(5-Phospho-D-ribosyl)-5-amino-4-imidazolecarboxylate (R07405, EC 5.4.99.18). Catalysed by 5-(carboxyamino)imidazole ribonucleotide mutase: purE (IM701_00665).
8. 1-(5-Phospho-D-ribosyl)-5-amino-4-imidazolecarboxylate <=> 1-(5'-Phosphoribosyl)-5-amino-4-(N-succinocarboxamide)-imidazole. ATP + 1-(5-Phospho-D-ribosyl)-5-amino-4-imidazolecarboxylate + L-Aspartate <=> ADP + Orthophosphate + 1-(5'-Phosphoribosyl)-5-amino-4-(N-succinocarboxamide)-imidazole (R04591, EC 6.3.2.6). Catalysed by phosphoribosylaminoimidazole-succinocarboxamide synthase: IM701_03860.
9. 1-(5'-Phosphoribosyl)-5-amino-4-(N-succinocarboxamide)-imidazole <=> 1-(5'-Phosphoribosyl)-5-amino-4-imidazolecarboxamide. 1-(5'-Phosphoribosyl)-5-amino-4-(N-succinocarboxamide)-imidazole <=> Fumarate + 1-(5'-Phosphoribosyl)-5-amino-4-imidazolecarboxamide (R04559, EC 4.3.2.2). Catalysed by adenylosuccinate lyase: IM701_11565.
10. 1-(5'-Phosphoribosyl)-5-amino-4-imidazolecarboxamide => 1-(5'-Phosphoribosyl)-5-formamido-4-imidazolecarboxamide. 10-Formyltetrahydrofolate + 1-(5'-Phosphoribosyl)-5-amino-4-imidazolecarboxamide <=> Tetrahydrofolate + 1-(5'-Phosphoribosyl)-5-formamido-4-imidazolecarboxamide (R04560, EC 2.1.2.3). Catalysed by phosphoribosylaminoimidazolecarboxamide formyltransferase / IMP cyclohydrolase: purH (IM701_15140).
11. 1-(5'-Phosphoribosyl)-5-formamido-4-imidazolecarboxamide <=> IMP. IMP + H2O <=> 1-(5'-Phosphoribosyl)-5-formamido-4-imidazolecarboxamide (R01127, EC 3.5.4.10). Catalysed by phosphoribosylaminoimidazolecarboxamide formyltransferase / IMP cyclohydrolase: purH.

Guanine ribonucleotide biosynthesis, IMP => GDP,GTP (module M00050, complete in this genome):
1. IMP => Xanthosine 5'-phosphate. IMP + NAD+ + H2O <=> Xanthosine 5'-phosphate + NADH + H+ (R01130, EC 1.1.1.205). Catalysed by IMP dehydrogenase: guaB (IM701_09025).
2. Xanthosine 5'-phosphate => GMP. ATP + Xanthosine 5'-phosphate + Ammonia <=> AMP + Diphosphate + GMP (R01230, EC 6.3.5.2). Catalysed by GMP synthase (glutamine-hydrolysing): guaA (IM701_14270). Alternatively: ATP + Xanthosine 5'-phosphate + L-Glutamine + H2O <=> AMP + Diphosphate + GMP + L-Glutamate (R01231, EC 6.3.5.2). Catalysed by GMP synthase (glutamine-hydrolysing): guaA.
3. GMP <=> GDP. ATP + GMP <=> ADP + GDP (R00332, EC 2.7.4.8). Catalysed by guanylate kinase: gmk (IM701_03680).
4. GDP <=> GTP. ATP + GDP <=> ADP + GTP (R00330, EC 2.7.4.6). Catalysed by nucleoside-diphosphate kinase: ndk (IM701_03150).

Adenine ribonucleotide biosynthesis, IMP => ADP,ATP (module M00049, complete in this genome):
1. IMP => N6-(1,2-Dicarboxyethyl)-AMP. GTP + IMP + L-Aspartate <=> GDP + Orthophosphate + N6-(1,2-Dicarboxyethyl)-AMP (R01135, EC 6.3.4.4). Catalysed by adenylosuccinate synthase: IM701_03040.
2. N6-(1,2-Dicarboxyethyl)-AMP => AMP. N6-(1,2-Dicarboxyethyl)-AMP <=> Fumarate + AMP (R01083, EC 4.3.2.2). Catalysed by adenylosuccinate lyase: IM701_11565.
3. AMP <=> ADP. ATP + AMP <=> 2 ADP (R00127, EC 2.7.4.3). Catalysed by adenylate kinase: IM701_11750.
4. ADP <=> ATP. ATP + NDP <=> ADP + Nucleoside triphosphate (R00331, EC 2.7.4.6). Catalysed by nucleoside-diphosphate kinase: ndk.

Deoxyribonucleotide biosynthesis, ADP/GDP/CDP/UDP => dATP/dGTP/dCTP/dUTP (module M00053, complete in this genome):
1. ADP => dADP. dADP + Thioredoxin disulfide + H2O <=> Thioredoxin + ADP (R02017, EC 1.17.4.1). Catalysed by ribonucleoside-diphosphate reductase alpha chain: IM701_13970; ribonucleoside-diphosphate reductase beta chain: IM701_13955.
2. dADP <=> dATP. ATP + dADP <=> ADP + dATP (R01137, EC 2.7.4.6). Catalysed by nucleoside-diphosphate kinase: ndk.
3. New starting compound: GDP => dGDP. dGDP + Thioredoxin disulfide + H2O <=> GDP + Thioredoxin (R02019, EC 1.17.4.1). Catalysed by ribonucleoside-diphosphate reductase alpha chain: IM701_13970; ribonucleoside-diphosphate reductase beta chain: IM701_13955.
4. dGDP <=> dGTP. ATP + dGDP <=> ADP + dGTP (R01857, EC 2.7.4.6). Catalysed by nucleoside-diphosphate kinase: ndk.
5. New starting compound: CDP => dCDP. dCDP + Thioredoxin disulfide + H2O <=> Thioredoxin + CDP (R02024, EC 1.17.4.1). Catalysed by ribonucleoside-diphosphate reductase alpha chain: IM701_13970; ribonucleoside-diphosphate reductase beta chain: IM701_13955.
6. dCDP => dCTP. ATP + dCDP <=> ADP + dCTP (R02326, EC 2.7.4.6). Catalysed by nucleoside-diphosphate kinase: ndk.
7. New starting compound: UDP => dUDP. dUDP + Thioredoxin disulfide + H2O <=> Thioredoxin + UDP (R02018, EC 1.17.4.1). Catalysed by ribonucleoside-diphosphate reductase alpha chain: IM701_13970; ribonucleoside-diphosphate reductase beta chain: IM701_13955.
8. dUDP => dUTP. ATP + dUDP <=> ADP + dUTP (R02331, EC 2.7.4.6). Catalysed by nucleoside-diphosphate kinase: ndk.

Adenine ribonucleotide degradation, AMP => Urate (module M00958, partly present):
1. AMP => IMP. Reaction R00181.
2. IMP => Inosine. IMP + H2O <=> Inosine + Orthophosphate (R01126, EC 3.1.3.5). Catalysed by 5'-nucleotidase: IM701_14325.
3. From the substrate of step 1: AMP => Adenosine. AMP + H2O <=> Adenosine + Orthophosphate (R00183, EC 3.1.3.5). Catalysed by 5'-nucleotidase: IM701_14325.
4. Adenosine => Inosine. Adenosine + H2O <=> Inosine + Ammonia (R01560, EC 3.5.4.4). Catalysed by purine-nucleoside/S-methyl-5'-thioadenosine phosphorylase / adenosine deaminase: pgeF (IM701_00615).
5. Inosine <=> Hypoxanthine. Inosine + Orthophosphate <=> Hypoxanthine + alpha-D-Ribose 1-phosphate (R01863, EC 2.4.2.1). Catalysed by purine-nucleoside/S-methyl-5'-thioadenosine phosphorylase / adenosine deaminase: pgeF.
6. Hypoxanthine => Xanthine. Reaction R01768 or R01769.
7. Xanthine => Urate. Reaction R02103 or R02107.

Guanine ribonucleotide degradation, GMP => Urate (module M00959, partly present):
1. GMP => Guanosine. GMP + H2O <=> Guanosine + Orthophosphate (R01227, EC 3.1.3.5). Catalysed by 5'-nucleotidase: IM701_14325.
2. Guanosine <=> Guanine. Guanosine + Orthophosphate <=> Guanine + alpha-D-Ribose 1-phosphate (R02147, EC 2.4.2.1). Catalysed by purine-nucleoside/S-methyl-5'-thioadenosine phosphorylase / adenosine deaminase: pgeF.
3. Guanine => Xanthine. Reaction R01676.
4. Xanthine => Urate. Reaction R02103 or R02107.

Further reactions:
D-Ribose 5-phosphate => 5-Phospho-alpha-D-ribose 1-diphosphate. ATP + D-Ribose 5-phosphate <=> AMP + 5-Phospho-alpha-D-ribose 1-diphosphate (R01049, EC 2.7.6.1). Catalysed by ribose-phosphate pyrophosphokinase: IM701_03525.
1-(5'-Phosphoribosyl)-5-amino-4-imidazolecarboxamide <=> 5-Amino-4-imidazolecarboxyamide. 1-(5'-Phosphoribosyl)-5-amino-4-imidazolecarboxamide + Diphosphate <=> 5-Amino-4-imidazolecarboxyamide + 5-Phospho-alpha-D-ribose 1-diphosphate (R04378, EC 2.4.2.7). Catalysed by adenine phosphoribosyltransferase: IM701_01570.
AMP => Adenine. AMP + H2O <=> Adenine + D-Ribose 5-phosphate (R00182, EC 3.2.2.4). Catalysed by AMP nucleosidase: IM701_10315.
dAMP <=> dADP. ATP + dAMP <=> ADP + dADP (R01547, EC 2.7.4.3). Catalysed by adenylate kinase: IM701_11750.
dAMP <=> Deoxyadenosine. dAMP + H2O <=> Deoxyadenosine + Orthophosphate (R02088, EC 3.1.3.5). Catalysed by 5'-nucleotidase: IM701_14325.
AMP <=> Adenine. AMP + Diphosphate <=> Adenine + 5-Phospho-alpha-D-ribose 1-diphosphate (R00190, EC 2.4.2.7). Catalysed by adenine phosphoribosyltransferase: IM701_01570.
Adenosine <=> Adenine. Adenosine + Orthophosphate <=> Adenine + alpha-D-Ribose 1-phosphate (R01561, EC 2.4.2.1). Catalysed by purine-nucleoside/S-methyl-5'-thioadenosine phosphorylase / adenosine deaminase: pgeF.
Xanthosine 5'-phosphate => Xanthosine. Xanthosine 5'-phosphate + H2O <=> Xanthosine + Orthophosphate (R02719, EC 3.1.3.5). Catalysed by 5'-nucleotidase: IM701_14325.
ATP => AMP. ATP + H2O <=> AMP + Diphosphate (R00087, EC 3.6.1.9). Catalysed by nucleoside triphosphate diphosphatase: mazG (IM701_07065).
ATP => 3',5'-Cyclic AMP. ATP <=> 3',5'-Cyclic AMP + Diphosphate (R00089, EC 4.6.1.1). Catalysed by adenylate cyclase: IM701_05515.
3',5'-Cyclic AMP => AMP. 3',5'-Cyclic AMP + H2O <=> AMP (R00191, EC 3.1.4.53). Catalysed by 3',5'-cyclic-AMP phosphodiesterase: IM701_14080.
dGTP => dGMP. dGTP + H2O <=> dGMP + Diphosphate (R01855, EC 3.6.1.-). Catalysed by XTP/dITP diphosphohydrolase: rdgB (IM701_06775).
dGMP <=> Deoxyguanosine. dGMP + H2O <=> Deoxyguanosine + Orthophosphate (R01968, EC 3.1.3.5). Catalysed by 5'-nucleotidase: IM701_14325.
dGMP <=> dGDP. ATP + dGMP <=> ADP + dGDP (R02090, EC 2.7.4.8). Catalysed by guanylate kinase: gmk.
N6-Succino-2-amino-2'-deoxyadenylate => dZMP. N6-Succino-2-amino-2'-deoxyadenylate <=> dZMP + Fumarate (R12851, EC 4.3.2.2). Catalysed by adenylosuccinate lyase: IM701_11565.
dZMP => dZDP. dZMP + ATP <=> dZDP + ADP (R12852, EC 2.7.4.8). Catalysed by guanylate kinase: gmk.
dZDP => dZTP. dZDP + ATP <=> dZTP + ADP (R12853, EC 2.7.4.6). Catalysed by nucleoside-diphosphate kinase: ndk.
dGTP => Deoxyguanosine. dGTP + H2O <=> Deoxyguanosine + Triphosphate (R01856, EC 3.1.5.1). Catalysed by dGTPase: IM701_08525, IM701_21675.
GTP => GMP. GTP + H2O <=> GMP + Diphosphate (R00426, EC 3.6.1.9). Catalysed by nucleoside triphosphate diphosphatase: mazG.
GTP => Guanosine 3'-diphosphate 5'-triphosphate. ATP + GTP <=> AMP + Guanosine 3'-diphosphate 5'-triphosphate (R00429, EC 2.7.6.5). Catalysed by GTP diphosphokinase / guanosine-3',5'-bis(diphosphate) 3'-diphosphatase: IM701_04920.
Guanosine 3'-diphosphate 5'-triphosphate <=> Guanosine 3',5'-bis(diphosphate). Guanosine 3'-diphosphate 5'-triphosphate + H2O <=> Guanosine 3',5'-bis(diphosphate) + Orthophosphate (R03409, EC 3.6.1.11, 3.6.1.40). Catalysed by exopolyphosphatase / guanosine-5'-triphosphate,3'-diphosphate pyrophosphatase: IM701_00950, IM701_04745.
Guanosine 3',5'-bis(diphosphate) <=> GDP. Guanosine 3',5'-bis(diphosphate) + H2O <=> GDP + Diphosphate (R00336, EC 3.1.7.2). Catalysed by GTP diphosphokinase / guanosine-3',5'-bis(diphosphate) 3'-diphosphatase: IM701_04920.
GTP => 3',5'-Cyclic GMP. GTP <=> 3',5'-Cyclic GMP + Diphosphate (R00434, EC 4.6.1.1). Catalysed by adenylate cyclase: IM701_05515.
IDP <=> ITP. ATP + IDP <=> ADP + ITP (R00722, EC 2.7.4.6). Catalysed by nucleoside-diphosphate kinase: ndk.
ITP => IMP. ITP + H2O <=> IMP + Diphosphate (R00720, EC 3.6.1.66). Catalysed by XTP/dITP diphosphohydrolase: rdgB; nucleoside triphosphate diphosphatase: mazG.
ADP-ribose => D-Ribose 5-phosphate. ADP-ribose + H2O <=> AMP + D-Ribose 5-phosphate (R01054, EC 3.6.1.13, 3.6.1.-). Catalysed by ADP-ribose diphosphatase: IM701_12070.
alpha-D-Ribose 1-phosphate <=> D-Ribose 5-phosphate (R01057, EC 5.4.2.2). Catalysed by phosphoglucomutase: IM701_09570.
XTP => Xanthosine 5'-phosphate. XTP + H2O <=> Xanthosine 5'-phosphate + Diphosphate (R02720, EC 3.6.1.66). Catalysed by XTP/dITP diphosphohydrolase: rdgB.
dIDP <=> dITP. ATP + dIDP <=> ADP + dITP (R03530, EC 2.7.4.6). Catalysed by nucleoside-diphosphate kinase: ndk.
dITP => 2'-Deoxyinosine 5'-phosphate. dITP + H2O <=> 2'-Deoxyinosine 5'-phosphate + Diphosphate (R03531, EC 3.6.1.66). Catalysed by XTP/dITP diphosphohydrolase: rdgB.
Sulfate => Adenylyl sulfate. ATP + Sulfate <=> Diphosphate + Adenylyl sulfate (R00529, EC 2.7.7.4). Catalysed by bifunctional enzyme CysN/CysC: cysN (IM701_00715); sulfate adenylyltransferase subunit 2: cysD (IM701_00720).
Adenylyl sulfate => 3'-Phosphoadenylyl sulfate. ATP + Adenylyl sulfate <=> ADP + 3'-Phosphoadenylyl sulfate (R00509, EC 2.7.1.25). Catalysed by bifunctional enzyme CysN/CysC: cysN.

Modules complete in this genome:
De novo purine biosynthesis, PRPP + glutamine => IMP (M00048)
Adenine ribonucleotide biosynthesis, IMP => ADP,ATP (M00049)
Guanine ribonucleotide biosynthesis, IMP => GDP,GTP (M00050)
Deoxyribonucleotide biosynthesis, ADP/GDP/CDP/UDP => dATP/dGTP/dCTP/dUTP (M00053)
PRPP biosynthesis, ribose-5P => PRPP (M00005)
